Pentose and glucuronate interconversions in Mycobacterium sp. KMS
Subsystem of KBase model GCF_000015405.1, a genome-scale metabolic model of Mycobacterium sp. KMS. It holds 5 reactions and 9 genes.
The model file names no subsystems; reactions are grouped by the subsystem or pathway that their identifiers have in BiGG, VMH, KEGG or MetaCyc, so a group may be only a fragment of its pathway.

reaction | equation | compartment | EC | gene rule | PMID
ATP:D-xylulose 5-phosphotransferase | ATP + D-Lyxulose ⇌ ADP + H+ + D-Xylulose5-phosphate | cytosol | 2.7.1.17 | MKMS_RS14095 and MKMS_RS12275 and MKMS_RS12750 | -
UTP:alpha-D-glucose-1-phosphate uridylyltransferase | UTP + Glucose-1-phosphate ⇌ PPi + UDP-glucose | cytosol | 2.7.7.9 | MKMS_RS21825 | -
2,5-dioxopentanoate:NADP+ 5-oxidoreductase | H2O + NADP + 2,5-Dioxopentanoate → NADPH + 2-Oxoglutarate + 2 H+ | cytosol | 1.2.1.26, 1.2.1.3 | MKMS_RS24325 | -
ATP:L-xylulose 1-phosphotransferase | ATP + L-Lyxulose ⇌ ADP + H+ + L-Xylulose 1-phosphate | cytosol | 2.7.1.5 | MKMS_RS22335 | -
L-Arabitol:NADP+ 1-oxidoreductase | NADP + L-Lyxitol ⇌ NADPH + H+ + L-Arabinose | cytosol | 1.1.1.21 | MKMS_RS09855 and MKMS_RS09850 and MKMS_RS06850 | -